pyridoxal 5'-phosphate salvage II (plants) in Brevundimonas naejangsanensis
Subsystem of Brevundimonas-naejangsanensis (paromita98/RECONSTRUCTION-OF-GENOME-SCALE-METABOLIC-MODEL), a genome-scale metabolic model of Brevundimonas naejangsanensis. It holds 9 reactions and 1 gene.

reaction | equation | compartment | EC | gene rule | PMID
rxn01249_c0: Pyridoxine:NADP+ 4-oxidoreductase | NADP + Pyridoxol <=> H+ + NADPH + Pyridoxal | cytosol | 1.1.1.65 | - | -
rxn00124_c0: ATP:pyridoxal 5'-phosphotransferase | ATP + Pyridoxal => H+ + ADP + Pyridoxal phosphate | cytosol | 2.7.1.35 | - | -
rxn09071_c0: pyridoxine 5'-phosphate oxidase (anaerboic | NAD + Pyridoxine phosphate <=> H+ + NADH + Pyridoxal phosphate | cytosol | 1.4.3.5 | NZ_CP032707_1_2543847_2544503 | -
rxn01251_c0: Pyridoxamine:oxygen oxidoreductase (deaminating) | H2O + O2 + PM => H2O2 + NH3 + Pyridoxal | cytosol | 1.4.3.5 | NZ_CP032707_1_2543847_2544503 | -
rxn01252_c0: Pyridoxine:oxygen oxidoreductase (deaminating) | O2 + Pyridoxol => H2O2 + Pyridoxal | cytosol | 1.4.3.5 | NZ_CP032707_1_2543847_2544503 | -
rxn01396_c0: ATP:pyridoxine 5'-phosphotransferase | ATP + Pyridoxol => H+ + ADP + Pyridoxine phosphate | cytosol | 2.7.1.35 | - | -
rxn00209_c0: Pyridoxine 5-phosphate:oxygen oxidoreductase (deaminating) | O2 + Pyridoxine phosphate => H2O2 + Pyridoxal phosphate | cytosol | 1.4.3.5 | NZ_CP032707_1_2543847_2544503 | -
rxn01807_c0: ATP:pyridoxal 5'-phosphotransferase | ATP + PM => H+ + ADP + Pyridoxamine phosphate | cytosol | 2.7.1.35 | - | -
rxn00208_c0: Pyridoxamine-5'-phosphate:oxygen oxidoreductase (deaminating) | H2O + O2 + Pyridoxamine phosphate => H2O2 + NH3 + Pyridoxal phosphate | cytosol | 1.4.3.5 | NZ_CP032707_1_2543847_2544503 | -